Organism: Homo sapiens
Category: Metabolic

Summary:
A triglyceride (TG, triacylglycerol, TAG, or triacylglyceride) is an ester derived from glycerol and three fatty acids. Triglycerides are the main constituents of body fat in humans and other animals, as well as vegetable fat. They are also present in the blood to enable the bidirectional transference of adipose fat and blood glucose from the liver, and are a major component of human skin oils. (Wikipedia) De novo biosynthesis of triglycerides is also known as the phosphatidic acid pathway, and it is mainly associated with the liver and adipose tissue. All membrane-localized enzymes are coloured dark green in the image. First, dihydroxyacetone phosphate (or glycerone phosphate) from glycolysis is used by the cytosolic enzyme glycerol-3-phosphate dehydrogenase [NAD(+)] to synthesize sn-glycerol 3-phosphate. Second, the mitochondrial outer membrane enzyme glycerol-3-phosphate acyltransferase esterifies an acyl-group to the sn-1 position of sn-glycerol 3-phosphate to form 1-acyl-sn-glycerol 3-phosphate (lysophosphatidic acid or LPA). The next three steps are localized to the endoplasmic reticulum membrane. The enzyme 1-acyl-sn-glycerol-3-phosphate acyltransferase converts LPA into phosphatidic acid (1,2-diacyl-sn-glycerol 3-phosphate) by esterifying an acyl-group to the sn-2 position of the glycerol backbone. Next, magnesium-dependent phosphatidate phosphatase catalyzes the conversion of phosphatidic acid into diacylglycerol. Last, the enzyme diacylglycerol O-acyltransferase synthesizes triacylglycerol from diacylglycerol and a fatty acyl-CoA.

Proteins:
Glycerol-3-phosphate acyltransferase 1, mitochondrial (GPAM, Q9HCL2); Glycerol-3-phosphate dehydrogenase [NAD(+)], cytoplasmic (GPD1, P21695); 1-acyl-sn-glycerol-3-phosphate acyltransferase alpha (AGPAT1, Q99943); Diacylglycerol O-acyltransferase 1 (DGAT1, O75907); Phosphatidate phosphatase LPIN1 (LPIN1, Q14693)

Metabolites:
Coenzyme A; DG(22:0/21:0/0:0); Dihydroxyacetone phosphate; Docosanoyl-CoA; Glycerol 3-phosphate; Heneicosanoyl-CoA; Hydrogen Ion; LPA(22:0/0:0); NAD; NADH; PA(22:0/21:0); Phosphate; TG(22:0/21:0/13:0); Tridecanoyl-CoA; Water

Steps:
1. NADH + Dihydroxyacetone phosphate + Hydrogen Ion => NAD + Glycerol 3-phosphate; catalyst: Glycerol-3-phosphate dehydrogenase [NAD(+)], cytoplasmic (GPD1)
2. Docosanoyl-CoA + Glycerol 3-phosphate => Coenzyme A + LPA(22:0/0:0); catalyst: Glycerol-3-phosphate acyltransferase 1, mitochondrial (GPAM)
3. Heneicosanoyl-CoA + LPA(22:0/0:0) => Coenzyme A + PA(22:0/21:0); catalyst: 1-acyl-sn-glycerol-3-phosphate acyltransferase alpha (AGPAT1)
4. PA(22:0/21:0) + Water => DG(22:0/21:0/0:0) + Phosphate; catalyst: Phosphatidate phosphatase LPIN1 (LPIN1)
5. DG(22:0/21:0/0:0) + Tridecanoyl-CoA => Coenzyme A + TG(22:0/21:0/13:0); catalyst: Diacylglycerol O-acyltransferase 1 (DGAT1)

Linked pathways:
Glycolysis via Dihydroxyacetone phosphate

References:
PMID 18238778, PMID 21873652, PMID 16214399, PMID 8944226, PMID 24549054, PMID 7772607, PMID 14702039, PMID 17974005

Pathway: De Novo Triacylglycerol Biosynthesis TG(22:0/21:0/13:0) (SMP0026558, PW027433)